Caprolactam degradation - Bibersteinia trehalosi USDA-ARS-USMARC-188
KEGG pathway btre00930
Organism: Bibersteinia trehalosi USDA-ARS-USMARC-188 (Prokaryotes > Bacteria > other Gammaproteobacteria > Bibersteinia)
Genes are placed on KEGG's reference pathway by orthology. The organism may not use every step.
Class: Metabolism > Xenobiotics biodegradation and metabolism

Reactions
  5-Carboxy-2-pentenoyl-CoA => (3S)-3-Hydroxyadipyl-CoA. 5-Carboxy-2-pentenoyl-CoA + H2O <=> (3S)-3-Hydroxyadipyl-CoA (R06942, EC 4.2.1.17). Catalysed by 3-hydroxyacyl-CoA dehydrogenase / enoyl-CoA hydratase / 3-hydroxybutyryl-CoA epimerase: F542_12510.
  (3S)-3-Hydroxyadipyl-CoA => 3-Oxoadipyl-CoA. (3S)-3-Hydroxyadipyl-CoA + NAD+ <=> 3-Oxoadipyl-CoA + NADH + H+ (R06941, EC 1.1.1.35). Catalysed by 3-hydroxyacyl-CoA dehydrogenase / enoyl-CoA hydratase / 3-hydroxybutyryl-CoA epimerase: F542_12510.
